Cecum.out.p_ctg.gfa.seq.fa.len.linear.fa.bin.852 (ParkinsonLab/ChickenGIT_modeling): S-methyl-5-thio-alpha-D-ribose 1-phosphate degradation III
Organism: an organism or community that the file does not name
3 reactions and 1 gene.

1. O-acetyl-L-homoserine:methanethiol 3-amino-3-carboxypropyltransferase (rxn00453_c0), EC 2.5.1.49
   MTTL + O-Acetyl-L-homoserine → H+ + L-Methionine + Acetate  (cytosol)
   Genes: sequence_4_129042_130235
   KEGG R00651; MetaNetX MNXR95634

2. O-acetyl-L-homoserine:hydrogen sulfide S-(3-amino-3-carboxypropyl)transferase (rxn00952_c0), EC 2.5.1.49
   O-Acetyl-L-homoserine + H2S → Acetate + Homocysteine  (cytosol)
   Genes: sequence_4_129042_130235
   KEGG R01287; MetaNetX MNXR95631

3. O3-acetyl-L-serine:thiosulfate 2-amino-2-carboxyethyltransferase (reducing, L-cysteine-forming) (rxn05733_c0), EC 2.5.1.49
   trdrd + H2S2O3 + O-Acetyl-L-serine → H+ + Acetate + L-Cysteine + trdox + Sulfite  (cytosol)
   Genes: sequence_4_129042_130235
   KEGG R04859; MetaNetX MNXR95636